# Glutathione metabolism - Ruminococcus sp. FMB-CY1
KEGG pathway ruc00480
Organism: Ruminococcus sp. FMB-CY1 (Prokaryotes > Bacteria > Clostridia > Ruminococcus)
The steps and any description are KEGG's general ones. This genome's genes are matched to them by orthology.
Only part of this genome's gene assignments is listed here.
Class: Metabolism > Metabolism of other amino acids

[Reactions]
NADP+ => NADPH. Isocitrate + NADP+ <=> 2-Oxoglutarate + CO2 + NADPH + H+ (R00267, EC 1.1.1.42). Catalysed by isocitrate dehydrogenase: LCN94_07280.
Putrescine => Spermidine. S-Adenosylmethioninamine + Putrescine <=> 5'-Methylthioadenosine + Spermidine (R01920, EC 2.5.1.16). Catalysed by spermidine synthase: speE (LCN94_05240).
Cadaverine => Aminopropylcadaverine. S-Adenosylmethioninamine + Cadaverine <=> 5'-Methylthioadenosine + Aminopropylcadaverine (R08359, EC 2.5.1.16). Catalysed by spermidine synthase: speE.
